Organism: Caenorhabditis elegans
Category: Metabolic

## Description
A triglyceride (TG, triacylglycerol, TAG, or triacylglyceride) is an ester derived from glycerol and three fatty acids. Triglycerides are the main constituents of body fat in humans and other animals, as well as vegetable fat (Wikipedia). De novo biosynthesis of triglycerides is also known as the phosphatidic acid pathway. All membrane-localized enzymes are coloured dark green in the image. First, dihydroxyacetone phosphate (or glycerone phosphate) from glycolysis is used by the cytoplasmic enzyme glycerol-3-phosphate dehydrogenase [NAD(+)] to synthesize sn-glycerol 3-phosphate. Second, the mitochondrial outer membrane enzyme glycerol-3-phosphate acyltransferase esterifies an acyl-group to the sn-1 position of sn-glycerol 3-phosphate to form 1-acyl-sn-glycerol 3-phosphate (lysophosphatidic acid or LPA). The next three steps are localized to the endoplasmic reticulum membrane. The enzyme 1-acyl-sn-glycerol-3-phosphate acyltransferase converts LPA into phosphatidic acid (1,2-diacyl-sn-glycerol 3-phosphate) by esterifying an acyl-group to the sn-2 position of the glycerol backbone. Next, phosphatidate phosphatase catalyzes the conversion of phosphatidic acid into diacylglycerol. Last, the enzyme diacylglycerol O-acyltransferase synthesizes triacylglycerol from diacylglycerol and a fatty acyl-CoA.

## Reactions
1. NADH + Dihydroxyacetone phosphate + Hydrogen Ion => NAD + Glycerol 3-phosphate; catalysed by Glycerol-3-phosphate dehydrogenase [NAD(+)], cytoplasmic (gpdh-2)
2. Stearoyl-CoA + Glycerol 3-phosphate => Coenzyme A + LPA(18:0/0:0); catalysed by Probable glycerol-3-phosphate acyltransferase, mitochondrial (acl-6)
3. Transport: LPA(18:0/0:0) [Mitochondrial Outer Membrane] => LPA(18:0/0:0) [Endoplasmic Reticulum Membrane]
4. Stearoyl-CoA + LPA(18:0/0:0) => Coenzyme A + PA(18:0/18:0); catalysed by Putative 1-acyl-sn-glycerol-3-phosphate acyltransferase acl-1 (acl-1)
5. Water + PA(18:0/18:0) => DG(18:0/18:0/0:0) + Phosphate; catalysed by LiPIN (Mammalian lipodystrophy associated) homolog (lpin-1)
6. Stearoyl-CoA + DG(18:0/18:0/0:0) => Coenzyme A + TG(18:0/18:0/18:0); catalysed by O-acyltransferase (mboa-2)

## Linked pathways
Glycolysis via Dihydroxyacetone phosphate

## Proteins
Probable glycerol-3-phosphate dehydrogenase 2 (gpdh-2, P34517); O-acyltransferase (mboa-2, Q9NCE1); LiPIN (Mammalian lipodystrophy associated) homolog (lpin-1, Q9XXT5); Putative 1-acyl-sn-glycerol-3-phosphate acyltransferase acl-1 (acl-1, Q93841); Probable glycerol-3-phosphate acyltransferase, mitochondrial (acl-6, Q22949)

## Metabolites
Coenzyme A; DG(18:0/18:0/0:0); Dihydroxyacetone phosphate; Glycerol 3-phosphate; Hydrogen Ion; LPA(18:0/0:0); NAD; NADH; PA(18:0/18:0); Phosphate; Stearoyl-CoA; TG(18:0/18:0/18:0); Water

Pathway: De Novo Triacylglycerol Biosynthesis TG(18:0/18:0/18:0) (SMP0086040, PW087059)